L-citrulline biosynthesis in an organism or community that the file does not name
Subsystem of miBC2022_Adlercreutzia_murintestinalis_DSM112345-draft (thh32/MiMiC2), a genome-scale metabolic model of an organism or community that the file does not name. It holds 5 reactions and 6 genes.

1. L-Glutamine amidohydrolase, EC 6.3.5.5, 2.7.2.9
   H2O + L-Glutamine => L-Glutamate + NH3  (cytosol)
   Genes: (NODE_6_length_107690_cov_14.744919_6382_3176 and NODE_6_length_107690_cov_14.744919_7663_6455) or NODE_23_length_30462_cov_14.900444_24359_22587

2. ATP:L-glutamate 5-phosphotransferase, EC 2.7.2.11
   ATP + L-Glutamate <=> ADP + L-Glutamyl 5-phosphate  (cytosol)
   Genes: NODE_17_length_55302_cov_15.237284_26310_27413

3. L-glutamate-5-semialdehyde:NADP+ 5-oxidoreductase (phosphorylating), EC 1.2.1.41
   H+ + NADPH + L-Glutamyl 5-phosphate => Phosphate + NADP + L-Glutamate5-semialdehyde  (cytosol)
   Genes: NODE_17_length_55302_cov_15.237284_27449_28720

4. Carbamoyl-phosphate:L-ornithine carbamoyltransferase, EC 2.1.3.3
   Ornithine + Carbamoylphosphate <=> H+ + Phosphate + Citrulline  (cytosol)
   Genes: NODE_5_length_114693_cov_14.935855_42391_43380

5. (S)-4-Amino-5-oxopentanoate:NADP+ 5-oxidoreductase, EC 1.2.1.41
   NADPH + L-Glutamyl 1-phosphate => Phosphate + NADP + L-Glutamate1-semialdehyde  (cytosol)
   Genes: NODE_17_length_55302_cov_15.237284_27449_28720